LLm1 (Chrats-Melkonian/mi_cheese): Transport, Outer Membrane
Organism: an organism or community that the file does not name
8 reactions and 2 genes.
The model file names no subsystems; reactions are grouped by the subsystem or pathway that their identifiers have in BiGG, VMH, KEGG or MetaCyc, so a group may be only a fragment of its pathway.

- 1,4-alpha-D-glucan [extracellular space] → 1,4-alpha-D-glucan [periplasm]. 1,4-alpha-D-glucan transport via diffusion (extracellular to periplasm) irreversible (EC 2.4.1.161), no gene assigned.
- 2-Dehydro-D-gluconate [extracellular space] ⇌ 2-Dehydro-D-gluconate [periplasm]. Ketogluconate transport via diffusion  extracellular to periplasm, no gene assigned.
- Adenosine [extracellular space] ⇌ Adenosine [periplasm]. Adenosine transport via diffusion (extracellular to periplasm), no gene assigned.
- Arsenate [extracellular space] ⇌ Arsenate [periplasm]. Arsenate transporter (extracellular to periplasm), no gene assigned.
- Fe-enterobactin [extracellular space] + H+ [periplasm] → H+ [cytosol] + Fe-enterobactin [periplasm]. Fe-enterobactin transport via ton system (extracellular), no gene assigned.
- 4-Hydroxyphenylacetate [extracellular space] ⇌ 4-Hydroxyphenylacetate [periplasm]. 4-hydroxyphenylacetate transport via diffusion (extracellular to periplasm), encoded by CHCC10675_ID_16_129.
- Protoheme [periplasm] → Protoheme [extracellular space]. Protoheme transport irreversible out via diffusion (periplasm to extracellular), no gene assigned.
- H+ [periplasm] + Salmochelin-S4-Fe-III [extracellular space] → H+ [cytosol] + Salmochelin-S4-Fe-III [periplasm]. Salmochelin S4 Fe III transport via ton system extracellular, encoded by CHCC10675_ID_27_15.

Genes: CHCC10675_ID_16_129, CHCC10675_ID_27_15